One subsystem of EMBL GEMs Corynebacterium ammoniagenes DSM 20306 DSM 20306 9 6, a genome-scale metabolic model of Corynebacterium ammoniagenes DSM 20306 DSM 20306 9 6: 3 reactions and 4 genes.
The model file names no subsystems; reactions are grouped by the subsystem or pathway that their identifiers have in BiGG, VMH, KEGG or MetaCyc, so a group may be only a fragment of its pathway.

1. Pyruvate carboxylase, EC 6.4.1.1
   ATP + Bicarbonate + Pyruvate => ADP + H+ + Oxaloacetate + Phosphate  (cytosol)
   Genes: WP_003849661.1 or WP_040354482.1

2. Pyruvate dehydrogenase (dihydrolipoamide dehydrogenase) reversible, EC 1.8.1.4
   Nicotinamide adenine dinucleotide + Dihydrolipoamide => H+ + Nicotinamide adenine dinucleotide - reduced + Lipoamide  (cytosol)
   Genes: WP_003846036.1 or WP_003846183.1

3. Oxoglutarate dehydrogenase (lipoamide), EC 1.2.4.2
   2-Oxoglutarate + H+ + Lipoamide <=> CO2 + S Succinyldihydrolipoamide  (cytosol)

Subsystem: TCA cycle